Cardiolipin Biosynthesis CL(8:0/17:0/a-17:0/a-25:0) (SMP0664618)

Organism: Rattus norvegicus
Category: Metabolite Pathway / Metabolic
Propagated by homology from SMP0224108

Summary
Cardiolipin (CL) is an important component of the inner mitochondrial membrane where it constitutes about 20% of the total lipid composition. It is essential for the optimal function of numerous enzymes that are involved in mitochondrial energy metabolism (Wikipedia). Cardiolipin biosynthesis occurs mainly in the mitochondria, but there also exists an alternative synthesis route for CDP-diacylglycerol that takes place in the endoplasmic reticulum. This second route may supplement this pathway. All membrane-localized enzymes are coloured dark green in the image. First, dihydroxyacetone phosphate (or glycerone phosphate) from glycolysis is used by the cytosolic enzyme glycerol-3-phosphate dehydrogenase [NAD(+)] to synthesize sn-glycerol 3-phosphate. Second, the mitochondrial outer membrane enzyme glycerol-3-phosphate acyltransferase esterifies an acyl-group to the sn-1 position of sn-glycerol 3-phosphate to form 1-acyl-sn-glycerol 3-phosphate (lysophosphatidic acid or LPA). Third, the enzyme 1-acyl-sn-glycerol-3-phosphate acyltransferase converts LPA into phosphatidic acid (PA or 1,2-diacyl-sn-glycerol 3-phosphate) by esterifying an acyl-group to the sn-2 position of the glycerol backbone. PA is then transferred to the inner mitochondrial membrane to continue cardiolipin synthesis. Fourth, magnesium-dependent phosphatidate cytidylyltransferase catalyzes the conversion of PA into CDP-diacylglycerol. Fifth, CDP-diacylglycerol--glycerol-3-phosphate 3-phosphatidyltransferase synthesizes phosphatidylglycerophosphate (PGP). Sixth, phosphatidylglycerophosphatase and protein-tyrosine phosphatase dephosphorylates PGP to form phosphatidylglycerol (PG). Last, cardiolipin synthase catalyzes the synthesis of cardiolipin by transferring a phosphatidyl group from a second CDP-diacylglycerol to PG. It requires a divalent metal cation cofactor.

References
PMID 15057822, PMID 22673903, PMID 15489334, PMID 15632090